test (arendma/Crekapp): High-mannose type N-glycan biosynthesis
Organism: an organism or community that the file does not name
4 reactions and 3 genes.

reaction | equation | compartment | EC | gene rule | PMID
mannosyl-oligosaccharide 1,2-alpha-mannosidase (asnglcnacglcnacman(man(manman)man)manmanman) (arm) | Asn(-b1)GlcNAc(4-b1)GlcNAc(4-b1)Man[(6-a1)Man[(6-a1)Man(2-a1)Man](3-a1)Man(2-a1)Man](3-a1)Man(2-a1)Man(2-a1)Man + H2O => pmet_MM3 | cytosol | - | A0A2K3DK84 or A0A2K3DR64 | -
mannosyl-oligosaccharide 1,2-alpha-mannosidase (asnglcnacglcnacman(man(manman)man)manmanman) (No1) | pmet_MM3 + 3.4796e-09 prot_A0A2K3DK84 => Asn(-b1)GlcNAc(4-b1)GlcNAc(4-b1)Man[(6-a1)Man[(6-a1)Man(2-a1)Man](3-a1)Man](3-a1)Man(2-a1)Man(2-a1)Man + D-Mannose | cytosol | - | A0A2K3DK84 | -
GDP-mannose:glycolipid 1,6-alpha-D-mannosyltransferase (asnglcnacglcnacman(man(manman)man)man(man)manman) | Asn(-b1)GlcNAc(4-b1)GlcNAc(4-b1)Man[(6-a1)Man[(6-a1)Man(2-a1)Man](3-a1)Man](3-a1)Man(2-a1)Man(2-a1)Man + GDP-D-mannose => Asn(-b1)GlcNAc(4-b1)GlcNAc(4-b1)Man[(6-a1)Man[(6-a1)Man(2-a1)Man](3-a1)Man](3-a1)Man[(6-a1)Man](2-a1)Man(2-a1)Man + GDP + H+ | cytosol | 2.4.1.232 | A0A2K3E3B3 | -
mannosyl-oligosaccharide 1,2-alpha-mannosidase (asnglcnacglcnacman(man(manman)man)manmanman) (No2) | pmet_MM3 + 3.4796e-09 prot_A0A2K3DR64 => Asn(-b1)GlcNAc(4-b1)GlcNAc(4-b1)Man[(6-a1)Man[(6-a1)Man(2-a1)Man](3-a1)Man](3-a1)Man(2-a1)Man(2-a1)Man + D-Mannose | cytosol | - | A0A2K3DR64 | -

Genes: A0A2K3E3B3, A0A2K3DK84, A0A2K3DR64